Phenylalanine, tyrosine and tryptophan biosynthesis in Lactobacillus kefiranofaciens subsp. kefiranofaciens
Subsystem of KBase model GCF_000214785.1, a genome-scale metabolic model of Lactobacillus kefiranofaciens subsp. kefiranofaciens. It holds 8 reactions.
The model file names no subsystems; reactions are grouped by the subsystem or pathway that their identifiers have in BiGG, VMH, KEGG or MetaCyc, so a group may be only a fragment of its pathway.

- H2O + Phosphoenolpyruvate + D-Erythrose4-phosphate => Phosphate + DAHP in the cytosol. Phosphoenolpyruvate:D-erythrose-4-phosphate C-(1-carboxyvinyl)transferase (phosphate hydrolysing, 2-carboxy-2-oxoethyl-forming) (EC 2.5.1.54, 4.1.2.15), no gene assigned.
- DAHP => Phosphate + 5-Dehydroquinate in the cytosol. 2-Dehydro-3-deoxy-D-arabino-heptonate 7-phosphate phosphate-lyase (cyclyzing) (EC 4.2.3.4), no gene assigned.
- 5-Dehydroquinate => H2O + 3-Dehydroshikimate in the cytosol. 3-Dehydroquinate hydro-lyase (EC 4.2.1.10), no gene assigned.
- 3-Dehydroshikimate => H2O + Protocatechuate in the cytosol. 3-Dehydroshikimate hydro-lyase (EC 4.2.1.118), no gene assigned.
- NADPH + H+ + 3-Dehydroshikimate => NADP + Shikimate in the cytosol. Shikimate:NADP+ 3-oxidoreductase (EC 1.1.1.25, 1.1.1.282), no gene assigned.
- ATP + Shikimate => ADP + H+ + 3-phosphoshikimate in the cytosol. ATP:shikimate 3-phosphotransferase (EC 2.7.1.71), no gene assigned.
- Phosphoenolpyruvate + 3-phosphoshikimate => Phosphate + 5-O--1-Carboxyvinyl-3-phosphoshikimate in the cytosol. Phosphoenolpyruvate:3-phosphoshikimate 5-O-(1-carboxyvinyl)-transferase (EC 2.5.1.19), no gene assigned.
- 5-O--1-Carboxyvinyl-3-phosphoshikimate => Phosphate + Chorismate in the cytosol. 5-O-(1-Carboxyvinyl)-3-phosphoshikimate phosphate-lyase (chorismate-forming) (EC 4.2.3.5), no gene assigned.